iCV785 (rpazuki/Organisms-Of-Interest): glutaryl-CoA degradation
Organism: an organism or community that the file does not name
4 reactions and 4 genes.

1. GLUTARYL-COA-DEHYDROG-RXN (GLUTARYL_COA_DEHYDROG_RXN_L2R)
   FAD + glutaryl-CoA + H+ -> FADH2 + glutaconyl-CoA  (cytosol)
   Genes: Rhimi1_1_201465

2. GLUTACONYL-COA-DECARBOXYLASE-RXN (GLUTACONYL_COA_DECARBOXYLASE_RXN_L2R), EC 4.1.1.70
   glutaconyl-CoA + H+ -> CO2 + crotonyl-CoA  (cytosol)
   Genes: Rhimi1_1_201465

3. 3-HYDROXBUTYRYL-COA-DEHYDRATASE-RXN (_3_HYDROXBUTYRYL_COA_DEHYDRATASE_RXN_R2L), EC 4.2.1.55
   crotonyl-CoA + H2O -> (R)-3-hydroxybutanoyl-CoA  (cytosol)
   Genes: Rhimi1_1_210456 or Rhimi1_1_241241

4. BHBDCLOS-RXN (BHBDCLOS_RXN_R2L), EC 1.1.1.35
   (R)-3-hydroxybutanoyl-CoA + NAD+ -> acetoacetyl-CoA + NADH + H+  (cytosol)
   Genes: Rhimi1_1_314182 or Rhimi1_1_210456